KBase model GCF_000021645.1: Thiamine metabolism
Organism: Dictyoglomus turgidum DSM 6724
6 reactions and 4 genes.
The model file names no subsystems; reactions are grouped by the subsystem or pathway that their identifiers have in BiGG, VMH, KEGG or MetaCyc, so a group may be only a fragment of its pathway.

reaction | equation | compartment | EC | gene rule | PMID
ATP:4-amino-5-hydroxymethyl-2-methylpyrimidine 5-phosphotransferase | ATP + Toxopyrimidine <-> ADP + H+ + 4-Amino-5-phosphomethyl-2-methylpyrimidine | cytosol | 2.7.1.49 | Dtur_1662 | -
ATP:4-amino-2-methyl-5-phosphomethylpyrimidine phosphotransferase | ATP + H+ + 4-Amino-5-phosphomethyl-2-methylpyrimidine <-> ADP + 4-Amino-2-methyl-5-diphosphomethylpyrimidine | cytosol | 2.7.4.7 | Dtur_1662 | -
2-methyl-4-amino-5-hydroxymethylpyrimidine-diphosphate:4-methyl-5-(2-phosphoethyl)-thiazole 2-methyl-4-aminopyridine-5-methenyltransferase | 4-Methyl-5--2-phosphoethyl-thiazole + 4-Amino-2-methyl-5-diphosphomethylpyrimidine <-> PPi + Thiamine phosphate | cytosol | 2.5.1.3 | Dtur_1660 | -
ATP:thiamine phosphotransferase | ADP + H+ + Thiamine phosphate -> ATP + Thiamin | cytosol | 2.7.1.89 | - | -
ATP:thiamine diphosphotransferase | ATP + Thiamin <-> AMP + TPP + H+ | cytosol | 2.7.6.2 | Dtur_1262 | -
1-Deoxy-D-xylulose-5-phosphate pyruvate-lyase (carboxylating) | Pyruvate + H+ + Glyceraldehyde3-phosphate -> CO2 + 1-deoxy-D-xylulose5-phosphate | cytosol | 2.2.1.7 | Dtur_1044 | -

Genes: Dtur_1660, Dtur_1662, Dtur_1262, Dtur_1044